One subsystem of Gut microbiome atlas model msp_0048, a genome-scale metabolic model of [Eubacterium] sp. CAG:38 (metagenomic species pangenome msp_0048): 20 reactions.
The model file names no subsystems; reactions are grouped by the subsystem or pathway that their identifiers have in BiGG, VMH, KEGG or MetaCyc, so a group may be only a fragment of its pathway.

reaction | equation | compartment | EC | gene rule | PMID
beta-D-Glucoside glucohydrolase | H2O + CELB -> 2 beta-D-Glucose | cytosol | 3.2.1.21 | - | -
1,4-beta-D-Glucan glucohydrolase | H2O + CELB -> 2 D-Glucose | cytosol | 3.2.1.74, 3.2.1.21 | - | -
Cellobiose:orthophosphate alpha-D-glucosyltransferase | Phosphate + H+ + CELB <-> D-Glucose + Glucose-1-phosphate | cytosol | 2.4.1.20 | - | -
alpha,alpha-Trehalose:orthophosphate beta-D-glucosyltransferase | Phosphate + H+ + TRHL <-> D-Glucose + beta-D-Glucose 1-phosphate | cytosol | 2.4.1.64 | - | -
Amylomaltase (maltotriose) | Maltose + Amylotriose <-> D-Glucose + Maltotetraose | cytosol | 2.4.1.25 | - | -
Amylomaltase (maltotetraose) | Maltose + Maltotetraose <-> D-Glucose + Maltopentaose | cytosol | 2.4.1.25 | - | -
Amylomaltase (maltopentaose) | Maltose + Maltopentaose <-> D-Glucose + Maltohexaose | cytosol | 2.4.1.25 | - | -
beta-D-Glucose 1-phosphate 1,6-phosphomutase | beta-D-Glucose 1-phosphate <-> beta-D-Glucose 6-phosphate | cytosol | 5.4.2.6 | - | -
Sucrose:orthophosphate alpha-D-glucosyltransferase | Phosphate + H+ + Sucrose <-> D-Fructose + Glucose-1-phosphate | cytosol | 2.4.1.7 | - | -
ATP:alpha-D-glucose-1-phosphate adenyltransferase | ATP + Glucose-1-phosphate <-> PPi + ADPglucose | cytosol | 2.7.7.27 | - | -
CTP:D-glucose-1-phosphate cytidylyltransferase | CTP + Glucose-1-phosphate <-> PPi + CDP-glucose | cytosol | 2.7.7.33 | - | -
1,4-alpha-D-Glucan:orthophosphate alpha-D-glucosyltransferase | Phosphate + H+ + Starch <-> Glucose-1-phosphate + Amylose | cytosol | 2.4.1.1 | - | -
UDPglucose:D-fructose-6-phosphate 2-alpha-D-glucosyltransferase | UDP-glucose + D-fructose-6-phosphate <-> UDP + 6-Phosphosucrose | cytosol | 2.4.1.14 | - | -
UDPglucuronate 4-epimerase | UDPglucuronate <-> UDPgalacturonate | cytosol | 5.1.3.6 | - | -
Cyclomaltodextrin dextrin-hydrolase (decyclizing) | H2O + Cyclomaltodextrin -> Maltodextrin | cytosol | 3.2.1.54 | - | -
D-Glucoside glucohydrolase | H2O + D-Glucoside -> D-Glucose + ROH | cytosol | 3.2.1.21 | - | -
1,4-alpha-D-Glucan maltohydrolase | Starch -> 4 D-Glucose + Maltose | cytosol | 3.2.1.2 | - | -
alpha-D-Glucoside glucohydrolase | H2O + Maltose -> 2 D-Glucose | cytosol | 3.2.1.20 | - | -
Maltose alpha-D-glucosylmutase | Maltose <-> TRHL | cytosol | 5.4.99.16 | - | -
rxn11965 | H+ + TRHL + Protein N-pros-phosphohistidine -> Trehalose 6-phosphate + Protein histidine | cytosol | 2.7.1.69 | - | -

Subsystem: Starch and sucrose metabolism